De Novo Triacylglycerol Biosynthesis TG(18:1(9Z)/18:2(9Z,12Z)/20:0) (SMP0090424, PW091444)

Organism: Rattus norvegicus
Category: Metabolic

Description
A triglyceride (TG, triacylglycerol, TAG, or triacylglyceride) is an ester derived from glycerol and three fatty acids. Triglycerides are the main constituents of body fat in humans and other animals, as well as vegetable fat. They are also present in the blood to enable the bidirectional transference of adipose fat and blood glucose from the liver, and are a major component of human skin oils (Wikipedia). De novo biosynthesis of triglycerides is also known as the phosphatidic acid pathway, and it is mainly associated with the liver and adipose tissue. All membrane-localized enzymes are coloured dark green in the image. First, dihydroxyacetone phosphate (or glycerone phosphate) from glycolysis is used by the cytosolic enzyme glycerol-3-phosphate dehydrogenase [NAD(+)] to synthesize sn-glycerol 3-phosphate. Second, the mitochondrial outer membrane enzyme glycerol-3-phosphate acyltransferase esterifies an acyl-group to the sn-1 position of sn-glycerol 3-phosphate to form 1-acyl-sn-glycerol 3-phosphate (lysophosphatidic acid or LPA). The next three steps are localized to the endoplasmic reticulum membrane. The enzyme 1-acyl-sn-glycerol-3-phosphate acyltransferase converts LPA into phosphatidic acid (1,2-diacyl-sn-glycerol 3-phosphate) by esterifying an acyl-group to the sn-2 position of the glycerol backbone. Next, magnesium-dependent phosphatidate phosphatase catalyzes the conversion of phosphatidic acid into diacylglycerol. Last, the enzyme diacylglycerol O-acyltransferase synthesizes triacylglycerol from diacylglycerol and a fatty acyl-CoA.

Steps
1. NADH + Dihydroxyacetone phosphate + Hydrogen Ion => NAD + Glycerol 3-phosphate; enzyme: Glycerol-3-phosphate dehydrogenase [NAD(+)], cytoplasmic (Gpd1l)
2. Oleoyl-CoA + Glycerol 3-phosphate => Coenzyme A + LPA(18:1(9Z)/0:0); enzyme: Glycerol-3-phosphate acyltransferase 2, mitochondrial (Gpat2)
3. Transport: LPA(18:1(9Z)/0:0) [Mitochondrial Outer Membrane] => LPA(18:1(9Z)/0:0) [Endoplasmic Reticulum Membrane]
4. Linoleoyl-CoA + LPA(18:1(9Z)/0:0) => Coenzyme A + PA(18:1(9Z)/18:2(9Z,12Z)); enzyme: 1-acylglycerol-3-phosphate O-acyltransferase 1
5. Water + PA(18:1(9Z)/18:2(9Z,12Z)) => DG(18:1(9Z)/18:2(9Z,12Z)/0:0) + Phosphate; enzyme: Lipin 2
6. Eicosanoyl-CoA + DG(18:1(9Z)/18:2(9Z,12Z)/0:0) => Coenzyme A + TG(18:1(9Z)/18:2(9Z,12Z)/20:0)[iso6]; enzyme: Diacylglycerol O-acyltransferase (Dgat1)

Linked pathways
Glycolysis via Dihydroxyacetone phosphate

Proteins
Glycerol-3-phosphate dehydrogenase [NAD(+)] (Gpd1l, D3ZAP9); Glycerol-3-phosphate acyltransferase 2, mitochondrial (Gpat2, D3ZI76); 1-acylglycerol-3-phosphate O-acyltransferase 1; Lipin 2; Diacylglycerol O-acyltransferase 1 (Dgat1, Q9ERM3)

Metabolites
Coenzyme A; DG(18:1(9Z)/18:2(9Z,12Z)/0:0); Dihydroxyacetone phosphate; Eicosanoyl-CoA; Glycerol 3-phosphate; Hydrogen Ion; LPA(18:1(9Z)/0:0); Linoleoyl-CoA; NAD; NADH; Oleoyl-CoA; PA(18:1(9Z)/18:2(9Z,12Z)); Phosphate; TG(18:1(9Z)/18:2(9Z,12Z)/20:0)[iso6]; Water